AGORA2 Klebsiella pneumoniae pneumoniae MGH78578: Fatty acid synthesis
Organism: Klebsiella pneumoniae pneumoniae MGH78578
133 reactions and 13 genes.
Reactions are grouped by the subsystem they have in other AGORA2 strains.

reaction | equation | compartment | EC | gene rule | PMID
3OAS2M3: 2-methylpropionyl-ACPmalonyl-[acyl-carrier-protein] C-acyltransferase (decarboxylating) | 2-methylpropionyl-ACP,isobutyryl-ACP + H+ + Malonyl-[acyl-carrier protein] -> 4-methyl-3-oxo-pentanoyl-ACP + acyl carrier protein + CO2 | cytoplasm | 2.3.1.41 | 272620.3.peg.1106 and 272620.3.peg.1110 | -
3OAR4M5: 4-methyl-3-oxo-pentanoyl-ACPNADP+ oxidoreductase | 4-methyl-3-oxo-pentanoyl-ACP + H+ + NADPH <-> 4-methyl-3-hydroxy-pentanoyl-ACP + NADP+ | cytoplasm | 1.1.1.100 | 272620.3.peg.1108 or 272620.3.peg.1712 or 272620.3.peg.841 | -
3HAD4M5: 4-methyl-3-hydroxy-pentanoyl-ACP hydro-lyase | 4-methyl-3-hydroxy-pentanoyl-ACP -> 4-methyl-trans-pent-2-enoyl-ACP + H2O | cytoplasm | 4.2.1.59 | 272620.3.peg.197 | -
EAR4M5x: 4-methyl-trans-pent-2-enoyl-ACPNAD+ oxidoreductase (A-specific) | 4-methyl-trans-pent-2-enoyl-ACP + H+ + NADH -> 4-methyl-pentanoyl-ACP + NAD+ | cytoplasm | 1.3.1.9 | 272620.3.peg.1308 | -
3OAS4M5: 4-methyl-pentanoyl-ACPmalonyl-[acyl-carrier-protein] C-acyltransferase (decarboxylating) | 4-methyl-pentanoyl-ACP + H+ + Malonyl-[acyl-carrier protein] -> 6-methyl-3-oxo-heptanoyl-ACP + acyl carrier protein + CO2 | cytoplasm | 2.3.1.41 | 272620.3.peg.1106 and 272620.3.peg.1110 | -
3OAR6M7: 6-methyl-3-oxo-heptanoyl-ACPNADP+ oxidoreductase | 6-methyl-3-oxo-heptanoyl-ACP + H+ + NADPH <-> 6-methyl-3-hydroxy-heptanoyl-ACP + NADP+ | cytoplasm | 1.1.1.100 | 272620.3.peg.1108 or 272620.3.peg.1712 or 272620.3.peg.841 | -
3HAD6M7: 6-methyl-3-hydroxy-heptanoyl-ACP hydro-lyase | 6-methyl-3-hydroxy-heptanoyl-ACP -> 6-methyl-trans-hept-2-enoyl-ACP + H2O | cytoplasm | 4.2.1.59 | 272620.3.peg.197 | -
EAR6M7x: 6-methyl-trans-hept-2-enoyl-ACPNAD+ oxidoreductase (A-specific) | 6-methyl-trans-hept-2-enoyl-ACP + H+ + NADH -> 6-methyl-heptanoyl-ACP + NAD+ | cytoplasm | 1.3.1.9 | 272620.3.peg.1308 | -
3OAS6M7: 6-methyl-heptanoyl-ACPmalonyl-[acyl-carrier-protein] C-acyltransferase (decarboxylating) | 6-methyl-heptanoyl-ACP + H+ + Malonyl-[acyl-carrier protein] -> 8-methyl-3-oxo-nonanoyl-ACP + acyl carrier protein + CO2 | cytoplasm | 2.3.1.41 | 272620.3.peg.1106 and 272620.3.peg.1110 | -
3OAR8M9: 8-methyl-3-oxo-nonanoyl-ACPNADP+ oxidoreductase | 8-methyl-3-oxo-nonanoyl-ACP + H+ + NADPH <-> 8-methyl-3-hydroxy-nonanoyl-ACP + NADP+ | cytoplasm | 1.1.1.100 | 272620.3.peg.1108 or 272620.3.peg.1712 or 272620.3.peg.841 | -
3HAD8M9: 8-methyl-3-hydroxy-nonanoyl-ACP hydro-lyase | 8-methyl-3-hydroxy-nonanoyl-ACP -> 8-methyl-trans-non-2-enoyl-ACP + H2O | cytoplasm | 4.2.1.59 | 272620.3.peg.197 | -
EAR8M9x: 8-methyl-trans-non-2-enoyl-ACPNAD+ oxidoreductase (A-specific) | 8-methyl-trans-non-2-enoyl-ACP + H+ + NADH -> 8-methyl-nonanoyl-ACP + NAD+ | cytoplasm | 1.3.1.9 | 272620.3.peg.1308 | -
3OAS8M9: 8-methyl-nonanoyl-ACPmalonyl-[acyl-carrier-protein] C-acyltransferase (decarboxylating) | 8-methyl-nonanoyl-ACP + H+ + Malonyl-[acyl-carrier protein] -> 10-methyl-3-oxo-undecanoyl-ACP + acyl carrier protein + CO2 | cytoplasm | 2.3.1.41 | 272620.3.peg.1106 and 272620.3.peg.1110 | -
3OAR10M11: 10-methyl-3-oxo-undecanoyl-ACPNADP+ oxidoreductase | 10-methyl-3-oxo-undecanoyl-ACP + H+ + NADPH <-> 10-methyl-3-hydroxy-undecanoyl-ACP + NADP+ | cytoplasm | 1.1.1.100 | 272620.3.peg.1108 or 272620.3.peg.1712 or 272620.3.peg.841 | -
3HAD10M11: 10-methyl-3-hydroxy-undecanoyl-ACP hydro-lyase | 10-methyl-3-hydroxy-undecanoyl-ACP -> 10-methyl-trans-undec-2-enoyl-ACP + H2O | cytoplasm | 4.2.1.59 | 272620.3.peg.197 | -
EAR10M11x: 10-methyl-trans-undec-2-enoyl-ACPNAD+ oxidoreductase (A-specific) | 10-methyl-trans-undec-2-enoyl-ACP + H+ + NADH -> 10-methyl-undecanoyl-ACP + NAD+ | cytoplasm | 1.3.1.9 | 272620.3.peg.1308 | -
3OAS10M11: 10-methyl-undecanoyl-ACPmalonyl-[acyl-carrier-protein] C-acyltransferase (decarboxylating) | 10-methyl-undecanoyl-ACP + H+ + Malonyl-[acyl-carrier protein] -> 12-methyl-3-oxo-tridecanoyl-ACP + acyl carrier protein + CO2 | cytoplasm | 2.3.1.41 | 272620.3.peg.1106 and 272620.3.peg.1110 | -
3OAR12M13: 12-methyl-3-oxo-tridecanoyl-ACPNADP+ oxidoreductase | 12-methyl-3-oxo-tridecanoyl-ACP + H+ + NADPH <-> 12-methyl-3-hydroxy-tridecanoyl-ACP + NADP+ | cytoplasm | 1.1.1.100 | 272620.3.peg.1108 or 272620.3.peg.1712 or 272620.3.peg.841 | -
3HAD12M13: 12-methyl-3-hydroxy-tridecanoyl-ACP hydro-lyase | 12-methyl-3-hydroxy-tridecanoyl-ACP -> 12-methyl-trans-tridec-2-enoyl-ACP + H2O | cytoplasm | 4.2.1.59 | 272620.3.peg.197 | -
EAR12M13x: 12-methyl-trans-tridec-2-enoyl-ACPNAD+ oxidoreductase (A-specific) | 12-methyl-trans-tridec-2-enoyl-ACP + H+ + NADH -> 12-methyl-tridecanoyl-ACP + NAD+ | cytoplasm | 1.3.1.9 | 272620.3.peg.1308 | -
3OAS12M13: 12-methyl-tridecanoyl-ACPmalonyl-[acyl-carrier-protein] C-acyltransferase (decarboxylating) | 12-methyl-tridecanoyl-ACP + H+ + Malonyl-[acyl-carrier protein] -> 14-methyl-3-oxo-pentadecanoyl-ACP + acyl carrier protein + CO2 | cytoplasm | 2.3.1.41 | 272620.3.peg.1106 and 272620.3.peg.1110 | -
3OAR14M15: 14-methyl-3-oxo-pentadecanoyl-ACPNADP+ oxidoreductase | 14-methyl-3-oxo-pentadecanoyl-ACP + H+ + NADPH <-> 14-methyl-3-hydroxy-pentadecanoyl-ACP + NADP+ | cytoplasm | 1.1.1.100 | 272620.3.peg.1108 or 272620.3.peg.1712 or 272620.3.peg.841 | -
3HAD14M15: 14-methyl-3-hydroxy-pentadecanoyl-ACP hydro-lyase | 14-methyl-3-hydroxy-pentadecanoyl-ACP -> 14-methyl-trans-pentadec-2-enoyl-ACP + H2O | cytoplasm | 4.2.1.59 | 272620.3.peg.197 | -
EAR14M15x: 14-methyl-trans-pentadec-2-enoyl-ACPNAD+ oxidoreductase (A-specific) | 14-methyl-trans-pentadec-2-enoyl-ACP + H+ + NADH -> 14-methyl-pentadecanoyl-ACP + NAD+ | cytoplasm | 1.3.1.9 | 272620.3.peg.1308 | -
3OAS3M4: 3-methylbutanoyl-ACPmalonyl-[acyl-carrier-protein] C-acyltransferase (decarboxylating) | 3-methylbutanoyl-ACP,isovaleryl-ACP + H+ + Malonyl-[acyl-carrier protein] -> 5-methyl-3-oxo-hexanoyl-ACP + acyl carrier protein + CO2 | cytoplasm | 2.3.1.41 | 272620.3.peg.1106 and 272620.3.peg.1110 | -
3OAR5M6: 5-methyl-3-oxo-hexanoyl-ACPNADP+ oxidoreductase | 5-methyl-3-oxo-hexanoyl-ACP + H+ + NADPH <-> 5-methyl-3-hydroxy-hexanoyl-ACP + NADP+ | cytoplasm | 1.1.1.100 | 272620.3.peg.1108 or 272620.3.peg.1712 or 272620.3.peg.841 | -
3HAD5M6: 5-methyl-3-hydroxy-hexanoyl-ACP hydro-lyase | 5-methyl-3-hydroxy-hexanoyl-ACP -> 5-methyl-trans-hex-2-enoyl-ACP + H2O | cytoplasm | 4.2.1.59 | 272620.3.peg.197 | -
EAR5M6x: 5-methyl-trans-hex-2-enoyl-ACPNAD+ oxidoreductase (A-specific) | 5-methyl-trans-hex-2-enoyl-ACP + H+ + NADH -> 5-methyl-hexanoyl-ACP + NAD+ | cytoplasm | 1.3.1.9 | 272620.3.peg.1308 | -
3OAS5M6: 5-methyl-hexanoyl-ACPmalonyl-[acyl-carrier-protein] C-acyltransferase (decarboxylating) | 5-methyl-hexanoyl-ACP + H+ + Malonyl-[acyl-carrier protein] -> 7-methyl-3-oxo-octanoyl-ACP + acyl carrier protein + CO2 | cytoplasm | 2.3.1.41 | 272620.3.peg.1106 and 272620.3.peg.1110 | -
3OAR7M8: 7-methyl-3-oxo-octanoyl-ACPNADP+ oxidoreductase | 7-methyl-3-oxo-octanoyl-ACP + H+ + NADPH <-> 7-methyl-3-hydroxy-octanoyl-ACP + NADP+ | cytoplasm | 1.1.1.100 | 272620.3.peg.1108 or 272620.3.peg.1712 or 272620.3.peg.841 | -
3HAD7M8: 7-methyl-3-hydroxy-octanoyl-ACP hydro-lyase | 7-methyl-3-hydroxy-octanoyl-ACP -> 7-methyl-trans-oct-2-enoyl-ACP + H2O | cytoplasm | 4.2.1.59 | 272620.3.peg.197 | -
EAR7M8x: 7-methyl-trans-oct-2-enoyl-ACPNAD+ oxidoreductase (A-specific) | 7-methyl-trans-oct-2-enoyl-ACP + H+ + NADH -> 7-methyl-octanoyl-ACP + NAD+ | cytoplasm | 1.3.1.9 | 272620.3.peg.1308 | -
3OAS7M8: 7-methyl-octanoyl-ACPmalonyl-[acyl-carrier-protein] C-acyltransferase (decarboxylating) | 7-methyl-octanoyl-ACP + H+ + Malonyl-[acyl-carrier protein] -> 9-methyl-3-oxo-decanoyl-ACP + acyl carrier protein + CO2 | cytoplasm | 2.3.1.41 | 272620.3.peg.1106 and 272620.3.peg.1110 | -
3OAR9M10: 9-methyl-3-oxo-decanoyl-ACPNADP+ oxidoreductase | 9-methyl-3-oxo-decanoyl-ACP + H+ + NADPH <-> 9-methyl-3-hydroxy-decanoyl-ACP + NADP+ | cytoplasm | 1.1.1.100 | 272620.3.peg.1108 or 272620.3.peg.1712 or 272620.3.peg.841 | -
3HAD9M10: 9-methyl-3-hydroxy-decanoyl-ACP hydro-lyase | 9-methyl-3-hydroxy-decanoyl-ACP -> 9-methyl-trans-dec-2-enoyl-ACP + H2O | cytoplasm | 4.2.1.59 | 272620.3.peg.197 | -
EAR9M10x: 9-methyl-trans-dec-2-enoyl-ACPNAD+ oxidoreductase (A-specific) | 9-methyl-trans-dec-2-enoyl-ACP + H+ + NADH -> 9-methyl-decanoyl-ACP + NAD+ | cytoplasm | 1.3.1.9 | 272620.3.peg.1308 | -
3OAS9M10: 9-methyl-decanoyl-ACPmalonyl-[acyl-carrier-protein] C-acyltransferase (decarboxylating) | 9-methyl-decanoyl-ACP + H+ + Malonyl-[acyl-carrier protein] -> 11-methyl-3-oxo-dodecanoyl-ACP + acyl carrier protein + CO2 | cytoplasm | 2.3.1.41 | 272620.3.peg.1106 and 272620.3.peg.1110 | -
3OAR11M12: 11-methyl-3-oxo-dodecanoyl-ACPNADP+ oxidoreductase | 11-methyl-3-oxo-dodecanoyl-ACP + H+ + NADPH <-> 11-methyl-3-hydroxy-dodecanoyl-ACP + NADP+ | cytoplasm | 1.1.1.100 | 272620.3.peg.1108 or 272620.3.peg.1712 or 272620.3.peg.841 | -
3HAD11M12: 11-methyl-3-hydroxy-dodecanoyl-ACP hydro-lyase | 11-methyl-3-hydroxy-dodecanoyl-ACP -> 11-methyl-trans-dodec-2-enoyl-ACP + H2O | cytoplasm | 4.2.1.59 | 272620.3.peg.197 | -
EAR11M12x: 11-methyl-trans-dodec-2-enoyl-ACPNAD+ oxidoreductase (A-specific) | 11-methyl-trans-dodec-2-enoyl-ACP + H+ + NADH -> 11-methyl-dodecanoyl-ACP + NAD+ | cytoplasm | 1.3.1.9 | 272620.3.peg.1308 | -
3OAS11M12: 11-methyl-dodecanoyl-ACPmalonyl-[acyl-carrier-protein] C-acyltransferase (decarboxylating) | 11-methyl-dodecanoyl-ACP + H+ + Malonyl-[acyl-carrier protein] -> 13-methyl-3-oxo-tetra-decanoyl-ACP + acyl carrier protein + CO2 | cytoplasm | 2.3.1.41 | 272620.3.peg.1106 and 272620.3.peg.1110 | -
3OAR13M14: 13-methyl-3-oxo-tetra-decanoyl-ACPNADP+ oxidoreductase | 13-methyl-3-oxo-tetra-decanoyl-ACP + H+ + NADPH <-> 13-methyl-3-hydroxy-tetra-decanoyl-ACP + NADP+ | cytoplasm | 1.1.1.100 | 272620.3.peg.1108 or 272620.3.peg.1712 or 272620.3.peg.841 | -
3HAD13M14: 13-methyl-3-hydroxy-tetra-decanoyl-ACP hydro-lyase | 13-methyl-3-hydroxy-tetra-decanoyl-ACP -> 13-methyl-trans-tetra-dec-2-enoyl-ACP + H2O | cytoplasm | 4.2.1.59 | 272620.3.peg.197 | -
EAR13M14x: 13-methyl-trans-tetra-dec-2-enoyl-ACPNAD+ oxidoreductase (A-specific) | 13-methyl-trans-tetra-dec-2-enoyl-ACP + H+ + NADH -> 13-methyl-tetra-decanoyl-ACP + NAD+ | cytoplasm | 1.3.1.9 | 272620.3.peg.1308 | -
3OAS13M14: 13-methyl-tetra-decanoyl-ACPmalonyl-[acyl-carrier-protein] C-acyltransferase (decarboxylating) | 13-methyl-tetra-decanoyl-ACP + H+ + Malonyl-[acyl-carrier protein] -> 15-methyl-3-oxo-hexa-decanoyl-ACP + acyl carrier protein + CO2 | cytoplasm | 2.3.1.41 | 272620.3.peg.1106 and 272620.3.peg.1110 | -
3OAR15M16: 15-methyl-3-oxo-hexa-decanoyl-ACPNADP+ oxidoreductase | 15-methyl-3-oxo-hexa-decanoyl-ACP + H+ + NADPH <-> 15-methyl-3-hydroxy-hexa-decanoyl-ACP + NADP+ | cytoplasm | 1.1.1.100 | 272620.3.peg.1108 or 272620.3.peg.1712 or 272620.3.peg.841 | -
3HAD15M16: 15-methyl-3-hydroxy-hexa-decanoyl-ACP hydro-lyase | 15-methyl-3-hydroxy-hexa-decanoyl-ACP -> 15-methyl-trans-hexa-dec-2-enoyl-ACP + H2O | cytoplasm | 4.2.1.59 | 272620.3.peg.197 | -
EAR15M16x: 15-methyl-trans-hexa-dec-2-enoyl-ACPNAD+ oxidoreductase (A-specific) | 15-methyl-trans-hexa-dec-2-enoyl-ACP + H+ + NADH -> 15-methyl-hexa-decanoyl-ACP + NAD+ | cytoplasm | 1.3.1.9 | 272620.3.peg.1308 | -
3OAS4M3O6: 4-methyl-3-oxo-hexanoyl-ACPmalonyl-[acyl-carrier-protein] C-acyltransferase (decarboxylating) | 2-methylbutanoyl-ACP,2-methylbutyryl-ACP + H+ + Malonyl-[acyl-carrier protein] -> 4-methyl-3-oxo-hexanoyl-ACP + acyl carrier protein + CO2 | cytoplasm | 2.3.1.41 | 272620.3.peg.1106 and 272620.3.peg.1110 | -
3OAR4M6: 4-methyl-3-oxo-hexanoyl-ACPNADP+ oxidoreductase | 4-methyl-3-oxo-hexanoyl-ACP + H+ + NADPH <-> 4-methyl-3-hydroxy-hexanoyl-ACP + NADP+ | cytoplasm | 1.1.1.100 | 272620.3.peg.1108 or 272620.3.peg.1712 or 272620.3.peg.841 | -
3HAD4M6: 4-methyl-3-hydroxy-hexanoyl-ACP hydro-lyase | 4-methyl-3-hydroxy-hexanoyl-ACP -> 4-methyl-trans-hex-2-enoyl-ACP + H2O | cytoplasm | 4.2.1.59 | 272620.3.peg.197 | -
EAR4M6x: 4-methyl-trans-hex-2-enoyl-ACPNAD+ oxidoreductase (A-specific) | 4-methyl-trans-hex-2-enoyl-ACP + H+ + NADH -> 4-methyl-hexanoyl-ACP + NAD+ | cytoplasm | 1.3.1.9 | 272620.3.peg.1308 | -
3OAS4M6: 4-methyl-hexanoyl-ACPmalonyl-[acyl-carrier-protein] C-acyltransferase (decarboxylating) | 4-methyl-hexanoyl-ACP + H+ + Malonyl-[acyl-carrier protein] -> 6-methyl-3-oxo-octanoyl-ACP + acyl carrier protein + CO2 | cytoplasm | 2.3.1.41 | 272620.3.peg.1106 and 272620.3.peg.1110 | -
3OAR6M8: 6-methyl-3-oxo-octanoyl-ACPNADP+ oxidoreductase | 6-methyl-3-oxo-octanoyl-ACP + H+ + NADPH <-> 6-methyl-3-hydroxy-octanoyl-ACP + NADP+ | cytoplasm | 1.1.1.100 | 272620.3.peg.1108 or 272620.3.peg.1712 or 272620.3.peg.841 | -
3HAD6M8: 6-methyl-3-hydroxy-octanoyl-ACP hydro-lyase | 6-methyl-3-hydroxy-octanoyl-ACP -> 6-methyl-trans-oct-2-enoyl-ACP + H2O | cytoplasm | 4.2.1.59 | 272620.3.peg.197 | -
EAR6M8x: 6-methyl-trans-oct-2-enoyl-ACPNAD+ oxidoreductase (A-specific) | 6-methyl-trans-oct-2-enoyl-ACP + H+ + NADH -> 6-methyl-octanoyl-ACP + NAD+ | cytoplasm | 1.3.1.9 | 272620.3.peg.1308 | -
3OAS6M8: 6-methyl-octanoyl-ACPmalonyl-[acyl-carrier-protein] C-acyltransferase (decarboxylating) | 6-methyl-octanoyl-ACP + H+ + Malonyl-[acyl-carrier protein] -> 8-methyl-3-oxo-decanoyl-ACP + acyl carrier protein + CO2 | cytoplasm | 2.3.1.41 | 272620.3.peg.1106 and 272620.3.peg.1110 | -
3OAR8M10: 8-methyl-3-oxo-decanoyl-ACPNADP+ oxidoreductase | 8-methyl-3-oxo-decanoyl-ACP + H+ + NADPH <-> 8-methyl-3-hydroxy-decanoyl-ACP + NADP+ | cytoplasm | 1.1.1.100 | 272620.3.peg.1108 or 272620.3.peg.1712 or 272620.3.peg.841 | -
3HAD8M10: 8-methyl-3-hydroxy-decanoyl-ACP hydro-lyase | 8-methyl-3-hydroxy-decanoyl-ACP -> 8-methyl-trans-dec-2-enoyl-ACP + H2O | cytoplasm | 4.2.1.59 | 272620.3.peg.197 | -
EAR8M10x: 8-methyl-trans-dec-2-enoyl-ACPNAD+ oxidoreductase (A-specific) | 8-methyl-trans-dec-2-enoyl-ACP + H+ + NADH -> 8-methyl-decanoyl-ACP + NAD+ | cytoplasm | 1.3.1.9 | 272620.3.peg.1308 | -
3OAS8M10: 8-methyl-decanoyl-ACPmalonyl-[acyl-carrier-protein] C-acyltransferase (decarboxylating) | 8-methyl-decanoyl-ACP + H+ + Malonyl-[acyl-carrier protein] -> 10-methyl-3-oxo-dodecanoyl-ACP + acyl carrier protein + CO2 | cytoplasm | 2.3.1.41 | 272620.3.peg.1106 and 272620.3.peg.1110 | -
3OAR10M12: 10-methyl-3-oxo-dodecanoyl-ACPNADP+ oxidoreductase | 10-methyl-3-oxo-dodecanoyl-ACP + H+ + NADPH <-> 10-methyl-3-hydroxy-dodecanoyl-ACP + NADP+ | cytoplasm | 1.1.1.100 | 272620.3.peg.1108 or 272620.3.peg.1712 or 272620.3.peg.841 | -
3HAD10M12: 10-methyl-3-hydroxy-dodecanoyl-ACP hydro-lyase | 10-methyl-3-hydroxy-dodecanoyl-ACP -> 10-methyl-trans-dodec-2-enoyl-ACP + H2O | cytoplasm | 4.2.1.59 | 272620.3.peg.197 | -
EAR10M12x: 10-methyl-trans-dodec-2-enoyl-ACPNAD+ oxidoreductase (A-specific) | 10-methyl-trans-dodec-2-enoyl-ACP + H+ + NADH -> 10-methyl-dodecanoyl-ACP + NAD+ | cytoplasm | 1.3.1.9 | 272620.3.peg.1308 | -
3OAS10M12: 10-methyl-dodecanoyl-ACPmalonyl-[acyl-carrier-protein] C-acyltransferase (decarboxylating) | 10-methyl-dodecanoyl-ACP + H+ + Malonyl-[acyl-carrier protein] -> 12-methyl-3-oxo-tetra-decanoyl-ACP + acyl carrier protein + CO2 | cytoplasm | 2.3.1.41 | 272620.3.peg.1106 and 272620.3.peg.1110 | -
3OAR12M14: 12-methyl-3-oxo-tetra-decanoyl-ACPNADP+ oxidoreductase | 12-methyl-3-oxo-tetra-decanoyl-ACP + H+ + NADPH <-> 12-methyl-3-hydroxy-tetra-decanoyl-ACP + NADP+ | cytoplasm | 1.1.1.100 | 272620.3.peg.1108 or 272620.3.peg.1712 or 272620.3.peg.841 | -
3HAD12M14: 12-methyl-3-hydroxy-tetra-decanoyl-ACP hydro-lyase | 12-methyl-3-hydroxy-tetra-decanoyl-ACP -> 12-methyl-trans-tetra-dec-2-enoyl-ACP + H2O | cytoplasm | 4.2.1.59 | 272620.3.peg.197 | -
EAR12M14x: 12-methyl-trans-tetra-dec-2-enoyl-ACPNAD+ oxidoreductase (A-specific) | 12-methyl-trans-tetra-dec-2-enoyl-ACP + H+ + NADH -> 12-methyl-tetra-decanoyl-ACP + NAD+ | cytoplasm | 1.3.1.9 | 272620.3.peg.1308 | -
3OAS12M14: 12-methyl-tetra-decanoyl-ACPmalonyl-[acyl-carrier-protein] C-acyltransferase (decarboxylating) | 12-methyl-tetra-decanoyl-ACP + H+ + Malonyl-[acyl-carrier protein] -> 14-methyl-3-oxo-hexa-decanoyl-ACP + acyl carrier protein + CO2 | cytoplasm | 2.3.1.41 | 272620.3.peg.1106 and 272620.3.peg.1110 | -
3OAR14M16: 14-methyl-3-oxo-hexa-decanoyl-ACPNADP+ oxidoreductase | 14-methyl-3-oxo-hexa-decanoyl-ACP + H+ + NADPH <-> 14-methyl-3-hydroxy-hexa-decanoyl-ACP + NADP+ | cytoplasm | 1.1.1.100 | 272620.3.peg.1108 or 272620.3.peg.1712 or 272620.3.peg.841 | -
3HAD14M16: 14-methyl-3-hydroxy-hexa-decanoyl-ACP hydro-lyase | 14-methyl-3-hydroxy-hexa-decanoyl-ACP -> 14-methyl-trans-hexa-dec-2-enoyl-ACP + H2O | cytoplasm | 4.2.1.59 | 272620.3.peg.197 | -
EAR14M16x: 14-methyl-trans-hexa-dec-2-enoyl-ACPNAD+ oxidoreductase (A-specific) | 14-methyl-trans-hexa-dec-2-enoyl-ACP + H+ + NADH -> 14-methyl-hexa-decanoyl-ACP + NAD+ | cytoplasm | 1.3.1.9 | 272620.3.peg.1308 | -
ECOAH12: 3-hydroxyacyl-CoA dehydratase (3-hydroxyisobutyryl-CoA) | 2-Methylprop-2-enoyl-CoA + H2O -> (S)-3-Hydroxyisobutyryl-CoA | cytoplasm | 4.2.1.17 | 272620.3.peg.2734 or 272620.3.peg.4373 | -
ECOAH9: 2-Methylprop-2-enoyl-CoA (2-Methylbut-2-enoyl-CoA) | 2-methylcrotonoyl-CoA(4-) + H2O <-> (2S,3S)-3-hydroxy-2-methylbutanoyl-CoA(4-) | cytoplasm | 4.2.1.17 | 272620.3.peg.2734 or 272620.3.peg.4373 | -
HACD9: 3-hydroxyacyl-CoA dehydrogenase (2-Methylacetoacetyl-CoA) | (2S,3S)-3-hydroxy-2-methylbutanoyl-CoA(4-) + NAD+ <-> 2-methylacetoacetyl-CoA(4-) + H+ + NADH | cytoplasm | 1.1.1.35 | 272620.3.peg.2070 or 272620.3.peg.2734 or 272620.3.peg.4373 | -
FACOAL140: fatty-acid--CoA ligase (tetradecanoate) | ATP + CoA + tetradecanoate (n-C14:0) <-> AMP + Diphosphate + Tetradecanoyl-CoA (n-C14:0CoA) | cytoplasm | - | 272620.3.peg.2334 | -
FACOAL160i: C160 Fatty Acid Activation | ATP + CoA + Hexadecanoate (n-C16:0) -> AMP + Palmitoyl-CoA (n-C16:0CoA) + Diphosphate | cytoplasm | 6.2.1.3 | 272620.3.peg.2334 | -
FACOAL161: Fatty-Acid- Coenzyme A Ligase (Hexadecenoate) | ATP + CoA + Hexadecenoate (n-C16:1) <-> AMP + Hexadecenoyl-CoA (n-C16:1CoA) + Diphosphate | cytoplasm | - | 272620.3.peg.2334 | -
FACOAL180i: C180 Fatty Acid Activation | ATP + CoA + octadecanoate (n-C18:0) -> AMP + Diphosphate + Stearoyl-CoA (n-C18:0CoA) | cytoplasm | 6.2.1.3 | 272620.3.peg.2334 | -
FACOAL181i: C181 Fatty Acid Activation | ATP + CoA + octadecenoate (n-C18:1) -> AMP + Octadecenoyl-CoA (n-C18:1CoA) + Diphosphate | cytoplasm | 6.2.1.3 | 272620.3.peg.2334 | -
FACOALAI15: fatty-acid--CoA ligase (ANTEISO15) | ATP + CoA + Fatty acid (Anteiso-C15:0) <-> fa4coa,Anteiso-C15:0 CoA Anteisopentadecanoyl-CoA + AMP + Diphosphate | cytoplasm | 6.2.1.3 | 272620.3.peg.2334 | -
FACOALAI17: fatty-acid--CoA ligase (ANTEISO17) | ATP + CoA + Fatty acid (Anteiso-C17:0) <-> fa12coa,Anteiso-C17:0 CoA Anteisoheptadecanoyl-CoA + AMP + Diphosphate | cytoplasm | 6.2.1.3 | 272620.3.peg.2334 | -
FACOALI14: fatty-acid--CoA ligase (ISO14) | ATP + CoA + Fatty acid (Iso-C14:0) <-> AMP + fa1coa,Iso-C14:0 CoA Isotetradecanoyl-CoA + Diphosphate | cytoplasm | 6.2.1.3 | 272620.3.peg.2334 | -
FACOALI15: fatty-acid--CoA ligase (ISO15) | ATP + CoA + Fatty acid (Iso-C15:0) <-> AMP + fa3coa,Iso-C15:0 CoA Isopentadecanoyl-CoA + Diphosphate | cytoplasm | 6.2.1.3 | 272620.3.peg.2334 | -
FACOALI16: fatty-acid--CoA ligase (ISO16) | ATP + CoA + Fatty acid (iso-C16:0) <-> AMP + fa6coa,Iso-C16:0 CoA Isohexadecanoyl-CoA + Diphosphate | cytoplasm | 6.2.1.3 | 272620.3.peg.2334 | -
FACOALI17: fatty-acid--CoA ligase (ISO17) | ATP + CoA + Fatty acid (Iso-C17:0) <-> AMP + fa11coa, Iso-C17:0 CoA Isoheptadecanoyl-CoA + Diphosphate | cytoplasm | 6.2.1.3 | 272620.3.peg.2334 | -
HACD1: 3-hydroxyacyl-CoA dehydrogenase (acetoacetyl-CoA) | Acetoacetyl-CoA + H+ + NADH <-> (S)-3-hydroxybutanoyl-CoA(4-) + NAD+ | cytoplasm | 1.1.1.35 | 272620.3.peg.2070 or 272620.3.peg.2734 or 272620.3.peg.4373 | -
ECOAH1: 3-hydroxyacyl-CoA dehydratase (3-hydroxybutanoyl-CoA) | (S)-3-hydroxybutanoyl-CoA(4-) <-> crotonoyl-CoA(4-) + H2O | cytoplasm | 4.2.1.17 | 272620.3.peg.2734 or 272620.3.peg.4373 | -
HACD2: 3-hydroxyacyl-CoA dehydrogenase (3-oxohexanoyl-CoA) | 3-Oxohexanoyl-CoA + H+ + NADH <-> (S)-3-Hydroxyhexanoyl-CoA + NAD+ | cytoplasm | 1.1.1.35 | 272620.3.peg.2070 or 272620.3.peg.2734 or 272620.3.peg.4373 | -
ECOAH2: 3-hydroxyacyl-CoA dehydratase (3-hydroxyhexanoyl-CoA) | (S)-3-Hydroxyhexanoyl-CoA <-> H2O + trans-Hex-2-enoyl-CoA | cytoplasm | 4.2.1.17 | 272620.3.peg.2734 or 272620.3.peg.4373 | -
HACD3: 3-hydroxyacyl-CoA dehydrogenase (3-oxooctanoyl-CoA) | 3-Oxooctanoyl-CoA + H+ + NADH <-> (S)-3-Hydroxyoctanoyl-CoA + NAD+ | cytoplasm | 1.1.1.35 | 272620.3.peg.2070 or 272620.3.peg.2734 or 272620.3.peg.4373 | -
ECOAH3: 3-hydroxyacyl-CoA dehydratase (3-hydroxyoctanoyl-CoA) | (S)-3-Hydroxyoctanoyl-CoA <-> H2O + trans-Oct-2-enoyl-CoA | cytoplasm | 4.2.1.17 | 272620.3.peg.2734 or 272620.3.peg.4373 | -
HACD4: 3-hydroxyacyl-CoA dehydrogenase (3-oxodecanoyl-CoA) | 3-Oxodecanoyl-CoA + H+ + NADH <-> (S)-3-Hydroxydecanoyl-CoA + NAD+ | cytoplasm | 1.1.1.35 | 272620.3.peg.2070 or 272620.3.peg.2734 or 272620.3.peg.4373 | -
ECOAH4: 3-hydroxyacyl-CoA dehydratase (3-hydroxydecanoyl-CoA) | (S)-3-Hydroxydecanoyl-CoA <-> trans-Dec-2-enoyl-CoA + H2O | cytoplasm | 4.2.1.17 | 272620.3.peg.2734 or 272620.3.peg.4373 | -
HACD5: 3-hydroxyacyl-CoA dehydrogenase (3-oxododecanoyl-CoA) | 3-Oxododecanoyl-CoA + H+ + NADH <-> (S)-3-Hydroxydodecanoyl-CoA + NAD+ | cytoplasm | 1.1.1.35 | 272620.3.peg.2070 or 272620.3.peg.2734 or 272620.3.peg.4373 | -
ECOAH5: 3-hydroxyacyl-CoA dehydratase (3-hydroxydodecanoyl-CoA) | (S)-3-Hydroxydodecanoyl-CoA <-> trans-Dodec-2-enoyl-CoA + H2O | cytoplasm | 4.2.1.17 | 272620.3.peg.2734 or 272620.3.peg.4373 | -
HACD6: 3-hydroxyacyl-CoA dehydrogenase (3-oxotetradecanoyl-CoA) | 3-Oxotetradecanoyl-CoA + H+ + NADH <-> (S)-3-Hydroxytetradecanoyl-CoA + NAD+ | cytoplasm | 1.1.1.35 | 272620.3.peg.2070 or 272620.3.peg.2734 or 272620.3.peg.4373 | -
ECOAH6: 3-hydroxyacyl-CoA dehydratase (3-hydroxytetradecanoyl-CoA) | (S)-3-Hydroxytetradecanoyl-CoA <-> H2O + trans-Tetradec-2-enoyl-CoA | cytoplasm | 4.2.1.17 | 272620.3.peg.2734 or 272620.3.peg.4373 | -
HACD7: 3-hydroxyacyl-CoA dehydrogenase (3-oxohexadecanoyl-CoA) | 3-oxopalmitoyl-CoA(4-) + H+ + NADH <-> (S)-3-Hydroxyhexadecanoyl-CoA + NAD+ | cytoplasm | 1.1.1.35 | 272620.3.peg.2070 or 272620.3.peg.2734 or 272620.3.peg.4373 | -
ECOAH7: 3-hydroxyacyl-CoA dehydratase (3-hydroxyhexadecanoyl-CoA) | (S)-3-Hydroxyhexadecanoyl-CoA <-> H2O + trans-Hexadec-2-enoyl-CoA | cytoplasm | 4.2.1.17 | 272620.3.peg.2734 or 272620.3.peg.4373 | -
HADPCOADH3: 3-hydroxyadipyl-CoA dehydrogenase (NADH) | (3S)-3-Hydroxyadipyl-CoA + NAD+ -> H+ + NADH + 3-Oxoadipyl-CoA | cytoplasm | 1.1.1.35 | 272620.3.peg.2070 or 272620.3.peg.2734 or 272620.3.peg.4373 | -
KAS14: beta-ketoacyl-ACP synthase | Acetyl-ACP + H+ + Malonyl-[acyl-carrier protein] -> acyl carrier protein + Acetoacetyl-ACP + CO2 | cytoplasm | 2.3.1.41 | (272620.3.peg.1106 and 272620.3.peg.1110) or 272620.3.peg.2724 | -
3OAR40: 3-oxoacyl-[acyl-carrier-protein] reductase (n-C4:0) | Acetoacetyl-ACP + H+ + NADPH <-> (3R)-3-Hydroxyacyl-[acyl-carrier protein] + NADP+ | cytoplasm | 1.1.1.100 | 272620.3.peg.1108 or 272620.3.peg.1712 or 272620.3.peg.841 | -
3HAD40: 3-hydroxyacyl-[acyl-carrier-protein] dehydratase (n-C4:0) | (3R)-3-Hydroxyacyl-[acyl-carrier protein] -> But-2-enoyl-[acyl-carrier protein] + H2O | cytoplasm | 4.2.1.59 | 272620.3.peg.1001 or 272620.3.peg.197 | -
EAR40x: enoyl-[acyl-carrier-protein] reductase (NADH) (n-C4:0) | But-2-enoyl-[acyl-carrier protein] + H+ + NADH -> Butyryl-ACP (n-C4:0ACP) + NAD+ | cytoplasm | 1.3.1.9 | 272620.3.peg.1308 | -
3OAS60: 3-oxoacyl-[acyl-carrier-protein] synthase (n-C6:0) | Butyryl-ACP (n-C4:0ACP) + H+ + Malonyl-[acyl-carrier protein] -> 3-Oxohexanoyl-[acyl-carrier protein] + acyl carrier protein + CO2 | cytoplasm | 2.3.1.41 | (272620.3.peg.1106 and 272620.3.peg.1110) or 272620.3.peg.2724 | -
3OAR60: 3-oxoacyl-[acyl-carrier-protein] reductase (n-C6:0) | 3-Oxohexanoyl-[acyl-carrier protein] + H+ + NADPH <-> (R)-3-Hydroxyhexanoyl-[acyl-carrier protein] + NADP+ | cytoplasm | 1.1.1.100 | 272620.3.peg.1108 or 272620.3.peg.1712 or 272620.3.peg.841 | -
3HAD60: 3-hydroxyacyl-[acyl-carrier-protein] dehydratase (n-C6:0) | (R)-3-Hydroxyhexanoyl-[acyl-carrier protein] -> H2O + trans-Hex-2-enoyl-[acyl-carrier protein] | cytoplasm | 4.2.1.59 | 272620.3.peg.1001 or 272620.3.peg.197 | -
EAR60x: enoyl-[acyl-carrier-protein] reductase (NADH) (n-C6:0) | H+ + NADH + trans-Hex-2-enoyl-[acyl-carrier protein] -> Hexanoyl-ACP (n-C6:0ACP) + NAD+ | cytoplasm | 1.3.1.9 | 272620.3.peg.1308 | -
3OAS80: 3-oxoacyl-[acyl-carrier-protein] synthase (n-C8:0) | H+ + Hexanoyl-ACP (n-C6:0ACP) + Malonyl-[acyl-carrier protein] -> 3-Oxooctanoyl-[acyl-carrier protein] + acyl carrier protein + CO2 | cytoplasm | 2.3.1.41 | (272620.3.peg.1106 and 272620.3.peg.1110) or 272620.3.peg.2724 | -
3OAR80: 3-oxoacyl-[acyl-carrier-protein] reductase (n-C8:0) | 3-Oxooctanoyl-[acyl-carrier protein] + H+ + NADPH <-> (R)-3-Hydroxyoctanoyl-[acyl-carrier protein] + NADP+ | cytoplasm | 1.1.1.100 | 272620.3.peg.1108 or 272620.3.peg.1712 or 272620.3.peg.841 | -
3HAD80: 3-hydroxyacyl-[acyl-carrier-protein] dehydratase (n-C8:0) | (R)-3-Hydroxyoctanoyl-[acyl-carrier protein] -> H2O + trans-Oct-2-enoyl-[acyl-carrier protein] | cytoplasm | 4.2.1.59 | 272620.3.peg.1001 or 272620.3.peg.197 | -
EAR80x: enoyl-[acyl-carrier-protein] reductase (NADH) (n-C8:0) | H+ + NADH + trans-Oct-2-enoyl-[acyl-carrier protein] -> NAD+ + Octanoyl-ACP (n-C8:0ACP) | cytoplasm | 1.3.1.9 | 272620.3.peg.1308 | -
3OAS100: 3-oxoacyl-[acyl-carrier-protein] synthase (n-C10:0) | H+ + Malonyl-[acyl-carrier protein] + Octanoyl-ACP (n-C8:0ACP) -> 3-Oxodecanoyl-[acyl-carrier protein] + acyl carrier protein + CO2 | cytoplasm | 2.3.1.41 | (272620.3.peg.1106 and 272620.3.peg.1110) or 272620.3.peg.2724 | -
3OAR100: 3-oxoacyl-[acyl-carrier-protein] reductase (n-C10:0) | 3-Oxodecanoyl-[acyl-carrier protein] + H+ + NADPH <-> (R)-3-Hydroxydecanoyl-[acyl-carrier protein] + NADP+ | cytoplasm | 1.1.1.100 | 272620.3.peg.1108 or 272620.3.peg.1712 or 272620.3.peg.841 | -
3HAD100: 3-hydroxyacyl-[acyl-carrier-protein] dehydratase (n-C10:0) | (R)-3-Hydroxydecanoyl-[acyl-carrier protein] -> H2O + trans-Dec-2-enoyl-[acyl-carrier protein] | cytoplasm | 4.2.1.59 | 272620.3.peg.1001 or 272620.3.peg.197 | -
EAR100x: enoyl-[acyl-carrier-protein] reductase (NADH) (n-C10:0) | H+ + NADH + trans-Dec-2-enoyl-[acyl-carrier protein] -> Decanoyl-ACP (n-C10:0ACP) + NAD+ | cytoplasm | 1.3.1.9 | 272620.3.peg.1308 | -
3OAS120: 3-oxoacyl-[acyl-carrier-protein] synthase (n-C12:0) | Decanoyl-ACP (n-C10:0ACP) + H+ + Malonyl-[acyl-carrier protein] -> 3-Oxododecanoyl-[acyl-carrier protein] + acyl carrier protein + CO2 | cytoplasm | 2.3.1.41 | (272620.3.peg.1106 and 272620.3.peg.1110) or 272620.3.peg.2724 | -
3OAR120: 3-oxoacyl-[acyl-carrier-protein] reductase (n-C12:0) | 3-Oxododecanoyl-[acyl-carrier protein] + H+ + NADPH <-> (R)-3-Hydroxydodecanoyl-[acyl-carrier protein] + NADP+ | cytoplasm | 1.1.1.100 | 272620.3.peg.1108 or 272620.3.peg.1712 or 272620.3.peg.841 | -
3HAD120: 3-hydroxyacyl-[acyl-carrier-protein] dehydratase (n-C12:0) | (R)-3-Hydroxydodecanoyl-[acyl-carrier protein] -> H2O + trans-Dodec-2-enoyl-[acyl-carrier protein] | cytoplasm | 4.2.1.59 | 272620.3.peg.1001 or 272620.3.peg.197 | -
EAR120x: enoyl-[acyl-carrier-protein] reductase (NADH) (n-C12:0) | H+ + NADH + trans-Dodec-2-enoyl-[acyl-carrier protein] -> Dodecanoyl-ACP (n-C12:0ACP) + NAD+ | cytoplasm | 1.3.1.9 | 272620.3.peg.1308 | -
3OAS140: 3-oxoacyl-[acyl-carrier-protein] synthase (n-C14:0) | Dodecanoyl-ACP (n-C12:0ACP) + H+ + Malonyl-[acyl-carrier protein] -> 3-Oxotetradecanoyl-[acyl-carrier protein] + acyl carrier protein + CO2 | cytoplasm | 2.3.1.41 | (272620.3.peg.1106 and 272620.3.peg.1110) or 272620.3.peg.2724 | -
3OAR140: 3-oxoacyl-[acyl-carrier-protein] reductase (n-C14:0) | 3-Oxotetradecanoyl-[acyl-carrier protein] + H+ + NADPH <-> (R)-3-Hydroxytetradecanoyl-[acyl-carrier protein] + NADP+ | cytoplasm | 1.1.1.100 | 272620.3.peg.1108 or 272620.3.peg.1712 or 272620.3.peg.841 | -
3HAD140: 3-hydroxyacyl-[acyl-carrier-protein] dehydratase (n-C14:0) | (R)-3-Hydroxytetradecanoyl-[acyl-carrier protein] -> H2O + trans-Tetradec-2-enoyl-[acyl-carrier protein] | cytoplasm | 4.2.1.59 | 272620.3.peg.1001 or 272620.3.peg.197 | -
EAR140x: enoyl-[acyl-carrier-protein] reductase (NADH) (n-C14:0) | H+ + NADH + trans-Tetradec-2-enoyl-[acyl-carrier protein] -> Myristoyl-ACP (n-C14:0ACP) + NAD+ | cytoplasm | 1.3.1.9 | 272620.3.peg.1308 | -
3OAS160: 3-oxoacyl-[acyl-carrier-protein] synthase (n-C16:0) | H+ + Malonyl-[acyl-carrier protein] + Myristoyl-ACP (n-C14:0ACP) -> 3-Oxohexadecanoyl-[acyl-carrier protein] + acyl carrier protein + CO2 | cytoplasm | 2.3.1.41 | (272620.3.peg.1106 and 272620.3.peg.1110) or 272620.3.peg.2724 | -
3OAR160: 3-oxoacyl-[acyl-carrier-protein] reductase (n-C16:0) | 3-Oxohexadecanoyl-[acyl-carrier protein] + H+ + NADPH <-> R-3-hydroxypalmitoyl-[acyl-carrier protein] + NADP+ | cytoplasm | 1.1.1.100 | 272620.3.peg.1108 or 272620.3.peg.1712 or 272620.3.peg.841 | -
3HAD160: 3-hydroxyacyl-[acyl-carrier-protein] dehydratase (n-C16:0) | R-3-hydroxypalmitoyl-[acyl-carrier protein] -> H2O + trans-Hexadec-2-enoyl-[acyl-carrier protein] | cytoplasm | 4.2.1.59 | 272620.3.peg.1001 or 272620.3.peg.197 | -
EAR160x: enoyl-[acyl-carrier-protein] reductase (NADH) (n-C16:0) | H+ + NADH + trans-Hexadec-2-enoyl-[acyl-carrier protein] -> NAD+ + Palmitoyl-ACP (n-C16:0ACP) | cytoplasm | 1.3.1.9 | 272620.3.peg.1308 | -
3OAS180: 3-oxoacyl-[acyl-carrier-protein] synthase (n-C18:0) | H+ + Malonyl-[acyl-carrier protein] + Palmitoyl-ACP (n-C16:0ACP) -> 3-Oxooctadecanoyl-[acyl-carrier protein] + acyl carrier protein + CO2 | cytoplasm | 2.3.1.41 | 272620.3.peg.1106 and 272620.3.peg.1110 | -
3OAR180: 3-oxoacyl-[acyl-carrier-protein] reductase (n-C18:0) | 3-Oxooctadecanoyl-[acyl-carrier protein] + H+ + NADPH <-> (R)-3-Hydroxyoctadecanoyl-[acyl-carrier protein] + NADP+ | cytoplasm | 1.1.1.100 | 272620.3.peg.1108 or 272620.3.peg.1712 or 272620.3.peg.841 | -
3HAD180: 3-hydroxyacyl-[acyl-carrier-protein] dehydratase (n-C18:0) | (R)-3-Hydroxyoctadecanoyl-[acyl-carrier protein] -> H2O + trans-octadec-2-enoyl-[acyl-carrier protein] | cytoplasm | 4.2.1.59 | 272620.3.peg.197 | -
EAR180x: enoyl-[acyl-carrier-protein] reductase (NADH) (n-C18:0) | H+ + NADH + trans-octadec-2-enoyl-[acyl-carrier protein] -> NAD+ + Octadecanoyl-ACP (n-C18:0ACP) | cytoplasm | 1.3.1.9 | 272620.3.peg.1308 | -